AGORA2 Escherichia coli P0298942 6: Phenylalanine metabolism
Organism: Escherichia coli P0298942 6
27 reactions and 29 genes.

1. 3-hydroxycinnamate hydroxylase (3HCINNMH), EC 1.14.13.-
   3-hydroxycinnamic acid + H+ + NADH + O2 => 2,3-dihydroxicinnamic acid + H2O + NAD+  (cytosol)
   Genes: ECP02989426_RS03405

2. 3-(3-hydroxy-phenyl)propionate hydroxylase (3HPPPNH), EC 1.14.13.-
   3-(3-hydroxy-phenyl)propionate + H+ + NADH + O2 => 3-(2,3-Dihydroxyphenyl)propanoate + H2O + NAD+  (cytosol)
   Genes: ECP02989426_RS03405

3. Cinnamate dioxygenase (CINNDO), EC 1.14.12.19, 1.14.12.-
   trans-Cinnamate + H+ + NADH + O2 => cis-3-(3-carboxyethenyl)-3,5-cyclohexadiene-1,2-diol + NAD+  (cytosol)
   Genes: ECP02989426_RS15355 or ECP02989426_RS15360

4. 2,3-dihydroxycinnamate dehydrogenase (DHCIND), EC 1.3.1.87
   cis-3-(3-carboxyethenyl)-3,5-cyclohexadiene-1,2-diol + NAD+ => 2,3-dihydroxicinnamic acid + H+ + NADH  (cytosol)
   Genes: ECP02989426_RS15370

5. 3-deoxy-D-arabino-heptulosonate 7-phosphate synthetase (DDPA), EC 4.1.2.15
   D-Erythrose 4-phosphate + H2O + Phosphoenolpyruvate => 2-Dehydro-3-deoxy-D-arabino-heptonate 7-phosphate + phosphate  (cytosol)
   Genes: (ECP02989426_RS10945 or ECP02989426_RS05730 or ECP02989426_RS15705) and unknown genes

6. 3-dehydroquinate synthase (DHQS), EC 4.2.3.4
   2-Dehydro-3-deoxy-D-arabino-heptonate 7-phosphate => 3-Dehydroquinate + phosphate  (cytosol)
   Genes: ECP02989426_RS20170

7. 3-dehydroquinate dehydratase, irreversible (DHQTi), EC 4.2.1.10
   3-Dehydroquinate => 3-Dehydroshikimate + H2O  (cytosol)
   Genes: ECP02989426_RS10880

8. shikimate dehydrogenase (SHK3Dr), EC 1.1.1.25
   3-Dehydroshikimate + H+ + NADPH <=> NADP+ + Shikimate  (cytosol)
   Genes: ECP02989426_RS19675 or ECP02989426_RS10875

9. shikimate kinase (SHKK), EC 2.7.1.71
   ATP + Shikimate => ADP + H+ + Shikimate 5-phosphate  (cytosol)
   Genes: 1116143.3.3999_1.peg

10. 3-phosphoshikimate 1-carboxyvinyltransferase (PSCVT), EC 2.5.1.19
   Phosphoenolpyruvate + Shikimate 5-phosphate <=> 5-O-(1-Carboxyvinyl)-3-phosphoshikimate + phosphate  (cytosol)
   Genes: 1116143.3.1331_6.peg

11. chorismate synthase (CHORS), EC 4.2.3.5
   5-O-(1-Carboxyvinyl)-3-phosphoshikimate => chorismate + phosphate  (cytosol)
   Genes: 1116143.3.2848.peg

12. chorismate mutase (CHORM), EC 5.4.99.5
   chorismate => Prephenate  (cytosol)
   Genes: 1116143.3.3103_10_13.peg or 1116143.3.3104_10_23.peg or 1116143.3.813_10.peg

13. L-arogenate:2-oxoglutarate aminotransferase (LARGNAT), EC 2.6.1.57
   L-Arogenate + Oxaloacetate <=> L-aspartate + Prephenate  (cytosol)
   Genes: 1116143.3.1351_21.peg or 1116143.3.2523_20.peg or 1116143.3.4712_16.peg or 1116143.3.5073_21.peg

14. prephenate dehydratase (PPNDH), EC 4.2.1.51
   H+ + Prephenate => CO2 + H2O + keto-phenylpyruvate  (cytosol)
   Genes: 1116143.3.3103_10_13.peg

15. Phenylalanine Transaminase (PHETA1), EC 2.6.1.1, 2.6.1.42, 2.6.1.5, 2.6.1.57, 2.6.1.58, 2.6.1.9
   2-Oxoglutarate + L-phenylalanine <=> L-glutamate + keto-phenylpyruvate  (cytosol)
   Genes: 1116143.3.1351_21.peg or 1116143.3.2523_20.peg or 1116143.3.4712_16.peg or 1116143.3.5073_21.peg

16. Phenylpyruvate:Oxygen Oxidoreductase (Hydroxylating, Decarboxylating) (PPOR), EC 1.13.11.27
   O2 + keto-phenylpyruvate => 2-Hydroxyphenylacetate + CO2  (cytosol)
   Genes: ECP02989426_RS24735

17. 2-hydroxy-6-ketonona-2,4-dienedioic acid hydrolase (HKNDDH), EC 3.7.1.-
   H2O + 2-Hydroxy-6-oxonona-2,4-diene-1,9-dioate => H+ + 2-Oxopent-4-enoate + Succinate  (cytosol)
   Genes: ECP02989426_RS03415

18. 2-oxopent-4-enoate hydratase (OP4ENH), EC 4.2.1.80
   H2O + 2-Oxopent-4-enoate => 4-Hydroxy-2-oxopentanoate  (cytosol)
   Genes: ECP02989426_RS03420

19. 4-hydroxy-2-oxopentanoate aldolase (HOPNTAL), EC 4.1.3.39
   4-Hydroxy-2-oxopentanoate => Acetaldehyde + Pyruvate  (cytosol)
   Genes: ECP02989426_RS03430

20. 2-hydroxy-6-ketononotrienedioate hydrolase (HKNTDH), EC 3.7.1.14
   H2O + 2-hydroxy-6-ketononatrienedioate => Fumarate + H+ + 2-Oxopent-4-enoate  (cytosol)
   Genes: ECP02989426_RS03415

21. Melilotate 3-monooxygenase (MELTOX), EC 1.14.13.4
   H+ + Melilotate + NADH + O2 => 3-(2,3-Dihydroxyphenyl)propanoate + H2O + NAD+  (cytosol)
   Genes: ECP02989426_RS03405

22. Phenylpropanoate Dioxygenase (PPPNDO), EC 1.14.12.19
   H+ + NADH + O2 + Phenylpropanoate => cis-3-(3-carboxyethyl)-3,5-cyclohexadiene-1,2-diol + NAD+  (cytosol)
   Genes: ECP02989426_RS15355 or ECP02989426_RS15360 or (ECP02989426_RS15365 and ECP02989426_RS15375)

23. 2,3-dihydroxyphenylpropionate dehydrogenase (DHPPD), EC 1.3.1.87
   cis-3-(3-carboxyethyl)-3,5-cyclohexadiene-1,2-diol + NAD+ => 3-(2,3-Dihydroxyphenyl)propanoate + H+ + NADH  (cytosol)
   Genes: ECP02989426_RS15370

24. Phenylacetaldehyde:NAD+ Oxidoreductase Phenylalanine Metabolism Styrene Degradation (r0545), EC 1.2.1.5
   H2O + NAD+ + phenylacetaldehyde => 2 H+ + NADH + phenylacetate  (cytosol)
   Genes: ECP02989426_RS09360

25. Phenylacetate Coenzyme A Ligase (PACCOAL), EC 6.2.1.30
   ATP + CoA + phenylacetate => AMP + phenylacetyl-CoA(4-) + Diphosphate  (cytosol)
   Genes: ECP02989426_RS09435

26. predicted multicomponent oxygenase/reductase subunit for phenylacetic acid degradation (PHACOAO), EC 1.14.13.149
   H2O + O2 + phenylacetyl-CoA(4-) => cis-dihydrodiol derivative of phenylacetyl-CoA  (cytosol)

27. Beta-ketoadipyl-CoA thiolase (KACOAT2), EC 2.3.1.16
   CoA + cis-dihydrodiol derivative of phenylacetyl-CoA + H2O => Acetyl-CoA + 3-hydroxyadipyl-CoA  (cytosol)

Genes: ECP02989426_RS03405, 1116143.3.3103_10_13.peg, 1116143.3.3104_10_23.peg, 1116143.3.813_10.peg, 1116143.3.2848.peg, ECP02989426_RS15355, ECP02989426_RS15360, ECP02989426_RS10945, ECP02989426_RS05730, ECP02989426_RS15705, ECP02989426_RS15370, ECP02989426_RS20170, ECP02989426_RS10880, ECP02989426_RS03415, ECP02989426_RS03430, 1116143.3.1351_21.peg, 1116143.3.2523_20.peg, 1116143.3.4712_16.peg, 1116143.3.5073_21.peg, ECP02989426_RS03420, ECP02989426_RS09435, ECP02989426_RS24735, ECP02989426_RS15365, ECP02989426_RS15375, 1116143.3.1331_6.peg, ECP02989426_RS19675, ECP02989426_RS10875, 1116143.3.3999_1.peg, ECP02989426_RS09360